Pathway: ABC transporters - Hymenobacter sp. BT18
KEGG pathway hrs02010
Organism: Hymenobacter sp. BT18 (Prokaryotes > Bacteria > Bacteroidota > Hymenobacter)
The steps and any description are KEGG's general ones. This genome's genes are matched to them by orthology.
Class: Environmental Information Processing > Membrane transport

[Interactions and regulation (reference wiring, genes placed by orthology)]
* Lipopolysaccharide is linked to the complex of HER32_03250 [wzt] + HER32_03260 [wzm] (relation type not given).
* Lipoprotein is linked to the complex of HER32_17575 [lolD] + HER32_10645 [lolC_E_F]/HER32_03640 [lolC_E_F] (relation type not given).
* Lipopolysaccharide is linked to the complex of lptB + HER32_15060 [lptG] + HER32_00345 [lptF] (relation type not given).
* Heme is linked to the complex of HER32_13445 [ccmB] + ccsA (relation type not given).
* Betaine/Choline/L-Proline is linked to the complex of HER32_02485 [opuA] + HER32_02480 [opuC] (relation type not given).
* Phospholipid is linked to the complex of HER32_18235 [mlaF] + HER32_18240 [mlaE] + HER32_06155 [mlaD] (relation type not given).

[Genes]
* HER32_02480: ABC transporter permease subunit [K05845]
* HER32_02485: ABC transporter ATP-binding protein [K05847; EC 7.6.2.9]
* HER32_06155: MCE family protein [K02067]
* HER32_18240: ABC transporter permease [K02066]
* HER32_18235: ATP-binding cassette domain-containing protein [K02065]
* HER32_03260: ABC transporter permease [K09690]
* HER32_03250: ABC transporter ATP-binding protein [K09691; EC 7.5.2.14]
* HER32_08130: ABC transporter permease subunit [K20461]
* HER32_08125: ATP-binding cassette domain-containing protein [K20459]
* HER32_10645: ABC transporter permease [K09808]
* HER32_03640: ABC transporter permease [K09808]
* HER32_17575: ABC transporter ATP-binding protein [K09810; EC 7.6.2.-]
* ccsA (HER32_13450): cytochrome c biogenesis protein CcsA [K02195]
* HER32_13445: ABC transporter permease [K02194]
* HER32_00345: YjgP/YjgQ family permease [K07091]
* HER32_15060: YjgP/YjgQ family permease [K11720]
* lptB (HER32_10155): LPS export ABC transporter ATP-binding protein [K06861; EC 7.5.2.5]
* HER32_05425: ABC transporter permease [K09811]
* HER32_18365: ATP-binding cassette domain-containing protein [K09812]
* HER32_13265: ABC transporter ATP-binding protein [K11085; EC 7.5.2.6]
* HER32_09950: ABC transporter ATP-binding protein [K18889]
* HER32_09980: ABC transporter ATP-binding protein [K18890]
* HER32_05530: peptidase domain-containing ABC transporter [K20344]
